Aminosugar metabolism in Escherichia coli O157 H7 str TW14588
Subsystem of AGORA2 Escherichia coli O157 H7 str TW14588, a genome-scale metabolic model of Escherichia coli O157 H7 str TW14588, version 2.01. It holds 13 reactions and 13 genes.

1. N-Acetylneuraminate lyase (ACNML), EC 4.1.3.3
   N-acetylneuraminate => N-acetyl-D-mannosamine + Pyruvate  (cytosol)
   Genes: ESCCO14588_RS14305
   Rhea 23299; KEGG R01811; MetaNetX MNXR95296

2. N-Acetyl-D-Mannosamine Kinase (AMANK), EC 2.7.1.60
   N-acetyl-D-mannosamine + ATP => N-acetyl-D-mannosamine 6-phosphate(2-) + ADP + H+  (cytosol)
   Genes: ESCCO14588_RS14290
   Rhea 25256; KEGG R02705; MetaNetX MNXR95805

3. N-acetylmannosamine 6-phosphate epimerase (AMANAPEr), EC 5.1.3.9
   N-acetyl-D-mannosamine 6-phosphate(2-) <=> N-acetyl-D-glucosamine 6-phosphate(2-)  (cytosol)
   Genes: ESCCO14588_RS14295
   MetaNetX MNXR81674

4. N-Acetylglucosamine-6-Phosphate Deacetylase (AGDC), EC 3.5.1.25
   N-acetyl-D-glucosamine 6-phosphate(2-) + H2O => Acetate + D-Glucosamine 6-phosphate  (cytosol)
   Genes: ESCCO14588_RS24095
   Rhea 22939; KEGG R02059; MetaNetX MNXR95528

5. Glucosamine-6-Phosphate Deaminase (G6PDA), EC 3.5.99.6
   D-Glucosamine 6-phosphate + H2O => D-Fructose 6-phosphate + Ammonium  (cytosol)
   Genes: ESCCO14588_RS24100
   Rhea 12175; KEGG R00765; MetaNetX MNXR99905

6. Glutamine-Fructose-6-Phosphate Transaminase (GF6PTA), EC 2.6.1.16
   D-Fructose 6-phosphate + L-glutamine => D-Glucosamine 6-phosphate + L-glutamate  (cytosol)
   Genes: 502346.5.1946.peg
   MetaNetX MNXR100107

7. UDP-N-acetyl-D-glucosamine 2-epimerase (Hydrolysis) (UAG2EMA), EC 3.2.1.183, 5.1.3.14, 5.1.3.7
   H2O + UDP-N-acetyl-alpha-D-glucosamine(2-) <=> N-acetyl-D-mannosamine + H+ + UDP  (cytosol)
   Genes: ESCCO14588_RS17390
   KEGG R00414; MetaNetX MNXR105025

8. UDP-N-Acetylglucosamine Diphosphorylase (UAGDP), EC 2.7.7.23
   N-Acetyl-D-glucosamine 1-phosphate + H+ + UTP => Diphosphate + UDP-N-acetyl-alpha-D-glucosamine(2-)  (cytosol)
   Genes: 502346.5.1945_5_4.peg
   MetaNetX MNXR105033

9. UDP-N-acetylglucosamine 2-epimerase (UAG2E), EC 5.1.3.14
   UDP-N-acetyl-alpha-D-glucosamine(2-) <=> UDP-N-acetyl-D-mannosamine  (cytosol)
   Genes: ESCCO14588_RS17390
   MetaNetX MNXR55976

10. UDP-N-acetyl-D-mannosamine oxidoreductase (UACMAMO), EC 1.1.1.336
   H2O + 2 NAD+ + UDP-N-acetyl-D-mannosamine => 3 H+ + 2 NADH + UDP-N-acetyl-D-mannosaminouronate  (cytosol)
   Genes: ESCCO14588_RS17395
   MetaNetX MNXR55975

11. UDP-N-Acetylglucosamine 4-Epimerase (UAG4E), EC 5.1.3.7
   UDP-N-acetyl-alpha-D-glucosamine(2-) <=> UDP-N-acetyl-D-galactosamine(2-)  (cytosol)
   Genes: ESCCO14588_RS24520 or (ESCCO14588_RS24520 or ESCCO14588_RS07955)
   MetaNetX MNXR55978

12. UDP-N-acetylglucosamine acyltransferase (UAGAAT), EC 2.3.1.129
   (R)-3-Hydroxytetradecanoyl-[acyl-carrier protein] + UDP-N-acetyl-alpha-D-glucosamine(2-) <=> acyl carrier protein + UDP-3-O-(3-hydroxytetradecanoyl)-N-acetylglucosamine  (cytosol)
   Genes: ESCCO14588_RS21325
   MetaNetX MNXR38095

13. UDP-N-acetylglucosamine 1-carboxyvinyltransferase (EC 2.5.1.7) (UAGCVT_r)
   Phosphoenolpyruvate + UDP-N-acetyl-alpha-D-glucosamine(2-) <=> phosphate + UDP-N-acetyl-3-O-(1-carboxyvinyl)-D-glucosamine  (cytosol)
   Genes: ESCCO14588_RS14155
   MetaNetX MNXR55980